A KEGG organism pathway
Organism: Congregibacter brevis (Prokaryotes > Bacteria > other Gammaproteobacteria > Congregibacter)
Genes are placed on KEGG's reference pathway by orthology. The organism may not use every step.
Only part of this genome's gene assignments is listed here.

[Reactions]
* Sulfate => Adenylyl sulfate. ATP + Sulfate <=> Diphosphate + Adenylyl sulfate (R00529, EC 2.7.7.4). Catalysed by sulfate adenylyltransferase: sat (R0137_07510).
* Adenylyl sulfate => 3'-Phosphoadenylyl sulfate. ATP + Adenylyl sulfate <=> ADP + 3'-Phosphoadenylyl sulfate (R00509, EC 2.7.1.25). Catalysed by adenylylsulfate kinase: cysC (R0137_07505).
* Thiosulfate => Sulfate. Thiosulfate + 5 H2O + 8 Ferricytochrome c <=> 2 Sulfate + 8 Ferrocytochrome c + 10 H+ (R10151). Catalysed by L-cysteine S-thiosulfotransferase: soxA (R0137_01185); L-cysteine S-thiosulfotransferase: soxX (R0137_01200); sulfane dehydrogenase subunit SoxC: soxC (R0137_01210), soxC (R0137_13875); sulfur-oxidizing protein SoxY: soxY (R0137_01195); sulfur-oxidizing protein SoxZ: soxZ (R0137_01190).
* Hydrogen sulfide => L-Cysteine. O-Acetyl-L-serine + Hydrogen sulfide <=> L-Cysteine + Acetate (R00897, EC 2.5.1.47). Catalysed by cysteine synthase: cysK (R0137_00930).

This pathway is Sulfur cycle - Congregibacter brevis.
KEGG pathway cbrv01320
Class: Pathway map

[Modules complete in this genome]
* Cysteine biosynthesis, serine => cysteine (M00021)
* Sulfur oxidation, SOX system, thiosulfate => sulfate (M00595)
